Tyrosine metabolism - Duncaniella sp. C9
KEGG pathway duq00350
Organism: Duncaniella sp. C9 (Prokaryotes > Bacteria > Bacteroidota > Duncaniella)
The steps and any description are KEGG's general ones. This genome's genes are matched to them by orthology.
Only part of this genome's gene assignments is listed here.
Class: Metabolism > Amino acid metabolism

## Reactions
L-Tyrosine <=> 3-(4-Hydroxyphenyl)pyruvate. L-Tyrosine + 2-Oxoglutarate <=> 3-(4-Hydroxyphenyl)pyruvate + L-Glutamate (R00734, EC 2.6.1.1, 2.6.1.9). Catalysed by aspartate aminotransferase: E7745_01590; histidinol-phosphate aminotransferase: hisC (E7745_07765).
